Transport, extracellular in Bacillus cereus ATCC 10876 (part 1 of 2)
Subsystem of AGORA2 Bacillus cereus ATCC 10876, a genome-scale metabolic model of Bacillus cereus ATCC 10876, version 2.01. It holds 194 reactions and 245 genes.

1. 2-Hydroxyphenylacetate transport in via proton symport reversible
   2-Hydroxyphenylacetate [extracellular space] + H+ [extracellular space] <=> 2-Hydroxyphenylacetate [cytosol] + H+ [cytosol]

2. 2-Oxobutanoate transport via proton symport, reversible
   2-Oxobutanoate [extracellular space] + H+ [extracellular space] <=> 2-Oxobutanoate [cytosol] + H+ [cytosol]

3. (3,4-dihydroxyphenyl)acetate transport in via proton symport reversible
   (3,4-dihydroxyphenyl)acetate [extracellular space] + H+ [extracellular space] <=> (3,4-dihydroxyphenyl)acetate [cytosol] + H+ [cytosol]

4. 5-aminosalicylic acid permease
   5-Aminosalicylic Acid (Mesalamine) [extracellular space] <=> 5-Aminosalicylic Acid (Mesalamine) [cytosol]

5. 5-Fluorouracil transport via Faciliated Diffusion
   5-Fluorouracil [extracellular space] <=> 5-Fluorouracil [cytosol]
   Genes: 526980.3.5552.peg

6. Transport of 4-Aminobutyrate  via Proton Symport, Reversible
   4-Aminobutanoate [extracellular space] + H+ [extracellular space] <=> 4-Aminobutanoate [cytosol] + H+ [cytosol]
   Genes: DJ50_RS09865

7. N-Acetyl-5-Aminosalicylic Acid permease
   N-Acetyl-5-Aminosalicylic Acid [cytosol] <=> N-Acetyl-5-Aminosalicylic Acid [extracellular space]

8. Acetoacetate Transport via Proton Symport
   Acetoacetate [extracellular space] + H+ [extracellular space] <=> Acetoacetate [cytosol] + H+ [cytosol]
   Genes: DJ50_RS14545

9. Acetaldehyde Reversible Transport
   Acetaldehyde [extracellular space] <=> Acetaldehyde [cytosol]

10. N-Acetyl-D-glucosamine transport via PEP:Pyr PTS, EC 2.7.1.69
   N-acetyl-D-glucosamine [extracellular space] + Phosphoenolpyruvate [cytosol] => N-acetyl-D-glucosamine 6-phosphate(2-) [cytosol] + Pyruvate [cytosol]
   Genes: DJ50_RS07680 and (DJ50_RS28515 or DJ50_RS07670) and (DJ50_RS28515 or DJ50_RS07670) and unknown gene

11. Transport of Pyruvate Reversible via Proton Symport
   H+ [extracellular space] + Pyruvate [extracellular space] <=> H+ [cytosol] + Pyruvate [cytosol]

12. N-Acetylisoniazid permease
   N-Acetylisoniazid [cytosol] <=> N-Acetylisoniazid [extracellular space]

13. R acetoin diffusion
   (R)-Acetoin [extracellular space] <=> (R)-Acetoin [cytosol]

14. acetate transporter
   Acetate [extracellular space] <=> Acetate [cytosol]

15. Adenosine Transport Cnt3
   Adenosine [extracellular space] + H+ [extracellular space] <=> Adenosine [cytosol] + H+ [cytosol]

16. Adenosylcobalamin transport via ABC system
   Adenosylcobalamin [extracellular space] + ATP [cytosol] + H2O [cytosol] => Adenosylcobalamin [cytosol] + ADP [cytosol] + H+ [cytosol] + phosphate [cytosol]
   Genes: 526980.3.4713_54.peg or 526980.3.5457_54.peg

17. L-alanyl-L-aspartate transport via ABC system
   L-alanyl-L-aspartate [extracellular space] + ATP [cytosol] + H2O [cytosol] => ADP [cytosol] + L-alanyl-L-aspartate [cytosol] + H+ [cytosol] + phosphate [cytosol]
   Genes: (DJ50_RS26375 or DJ50_RS24830 or DJ50_RS29690) or (DJ50_RS29700 or DJ50_RS26835 or DJ50_RS20020 or DJ50_RS24840 or DJ50_RS26385) or (DJ50_RS26380 or DJ50_RS24835 or DJ50_RS29695) or (DJ50_RS29855 or DJ50_RS26395 or DJ50_RS10610 or DJ50_RS16645 or DJ50_RS24820 or DJ50_RS26645 or DJ50_RS21005 or DJ50_RS29710 or DJ50_RS10605 or DJ50_RS16465 or DJ50_RS24850 or DJ50_RS29860 or DJ50_RS10600 or DJ50_RS21775)

18. L-alanyl-L-glutamine transport via ABC system
   L-alanyl-L-glutamine [extracellular space] + ATP [cytosol] + H2O [cytosol] => ADP [cytosol] + L-alanyl-L-glutamine [cytosol] + H+ [cytosol] + phosphate [cytosol]
   Genes: (DJ50_RS26375 or DJ50_RS29690 or DJ50_RS24830) or (DJ50_RS26385 or DJ50_RS24840 or DJ50_RS20020 or DJ50_RS29700 or DJ50_RS26835) or (DJ50_RS24835 or DJ50_RS26380 or DJ50_RS29695) or (DJ50_RS10600 or DJ50_RS21775 or DJ50_RS29860 or DJ50_RS29710 or DJ50_RS16465 or DJ50_RS10605 or DJ50_RS24850 or DJ50_RS21005 or DJ50_RS26645 or DJ50_RS24820 or DJ50_RS26395 or DJ50_RS16645 or DJ50_RS10610 or DJ50_RS29855)

19. L-alanyl-L-glutamate transport via ABC system
   L-alanyl-L-glutamate [extracellular space] + ATP [cytosol] + H2O [cytosol] => ADP [cytosol] + L-alanyl-L-glutamate [cytosol] + H+ [cytosol] + phosphate [cytosol]
   Genes: (DJ50_RS26375 or DJ50_RS29690 or DJ50_RS24830) or (DJ50_RS26385 or DJ50_RS24840 or DJ50_RS20020 or DJ50_RS26835 or DJ50_RS29700) or (DJ50_RS29695 or DJ50_RS26380 or DJ50_RS24835) or (DJ50_RS10600 or DJ50_RS21775 or DJ50_RS29860 or DJ50_RS29710 or DJ50_RS10605 or DJ50_RS16465 or DJ50_RS24850 or DJ50_RS24820 or DJ50_RS26645 or DJ50_RS21005 or DJ50_RS26395 or DJ50_RS10610 or DJ50_RS16645 or DJ50_RS29855)

20. L-alanylglycine transport via ABC system
   L-alanylglycine [extracellular space] + ATP [cytosol] + H2O [cytosol] => ADP [cytosol] + L-alanylglycine [cytosol] + H+ [cytosol] + phosphate [cytosol]
   Genes: (DJ50_RS29690 or DJ50_RS24830 or DJ50_RS26375) or (DJ50_RS26835 or DJ50_RS29700 or DJ50_RS20020 or DJ50_RS24840 or DJ50_RS26385) or (DJ50_RS29695 or DJ50_RS26380 or DJ50_RS24835) or (DJ50_RS10610 or DJ50_RS16645 or DJ50_RS26395 or DJ50_RS29855 or DJ50_RS24850 or DJ50_RS16465 or DJ50_RS29710 or DJ50_RS10605 or DJ50_RS24820 or DJ50_RS26645 or DJ50_RS21005 or DJ50_RS29860 or DJ50_RS21775 or DJ50_RS10600)

21. L-alanyl-L-histidine transport via ABC system
   L-alanyl-L-histidine [extracellular space] + ATP [cytosol] + H2O [cytosol] => ADP [cytosol] + L-alanyl-L-histidine [cytosol] + H+ [cytosol] + phosphate [cytosol]
   Genes: (DJ50_RS26375 or DJ50_RS29690 or DJ50_RS24830) or (DJ50_RS24840 or DJ50_RS26385 or DJ50_RS26835 or DJ50_RS29700 or DJ50_RS20020) or (DJ50_RS24835 or DJ50_RS26380 or DJ50_RS29695) or (DJ50_RS29860 or DJ50_RS10600 or DJ50_RS21775 or DJ50_RS26395 or DJ50_RS16645 or DJ50_RS10610 or DJ50_RS29855 or DJ50_RS16465 or DJ50_RS29710 or DJ50_RS10605 or DJ50_RS24850 or DJ50_RS24820 or DJ50_RS26645 or DJ50_RS21005)

22. L-alanyl-L-leucine transport via ABC system
   L-alanyl-L-leucine [extracellular space] + ATP [cytosol] + H2O [cytosol] => ADP [cytosol] + L-alanyl-L-leucine [cytosol] + H+ [cytosol] + phosphate [cytosol]
   Genes: (DJ50_RS26375 or DJ50_RS24830 or DJ50_RS29690) or (DJ50_RS24840 or DJ50_RS26385 or DJ50_RS29700 or DJ50_RS26835 or DJ50_RS20020) or (DJ50_RS26380 or DJ50_RS24835 or DJ50_RS29695) or (DJ50_RS26395 or DJ50_RS10610 or DJ50_RS16645 or DJ50_RS29855 or DJ50_RS10605 or DJ50_RS29710 or DJ50_RS16465 or DJ50_RS24850 or DJ50_RS24820 or DJ50_RS26645 or DJ50_RS21005 or DJ50_RS29860 or DJ50_RS10600 or DJ50_RS21775)

23. Transport of Alanine via Pat4
   L-alanine [extracellular space] <=> L-alanine [cytosol]
   Genes: 526980.3.1310.peg

24. L-alanyl-L-threonine transport via ABC system
   L-alanyl-L-threonine [extracellular space] + ATP [cytosol] + H2O [cytosol] => ADP [cytosol] + L-alanyl-L-threonine [cytosol] + H+ [cytosol] + phosphate [cytosol]
   Genes: (DJ50_RS26375 or DJ50_RS24830 or DJ50_RS29690) or (DJ50_RS24840 or DJ50_RS26385 or DJ50_RS29700 or DJ50_RS26835 or DJ50_RS20020) or (DJ50_RS29695 or DJ50_RS24835 or DJ50_RS26380) or (DJ50_RS29860 or DJ50_RS21775 or DJ50_RS10600 or DJ50_RS10610 or DJ50_RS16645 or DJ50_RS26395 or DJ50_RS29855 or DJ50_RS24850 or DJ50_RS29710 or DJ50_RS16465 or DJ50_RS10605 or DJ50_RS26645 or DJ50_RS24820 or DJ50_RS21005)

25. Alanine-Sodium Symporter
   L-alanine [extracellular space] + Sodium [extracellular space] => L-alanine [cytosol] + Sodium [cytosol]
   Genes: DJ50_RS01305 or DJ50_RS27765 or DJ50_RS01250 or DJ50_RS16745 or DJ50_RS01300

26. arbutin transport via PEP:Pyr PTS
   Arbutin [extracellular space] + Phosphoenolpyruvate [cytosol] => Arbutin 6-phosphate [cytosol] + Pyruvate [cytosol]
   Genes: unknown genes and DJ50_RS07680 and unknown genes

27. L arginine transport in via proton symport
   L-arginine [extracellular space] + H+ [extracellular space] => L-arginine [cytosol] + H+ [cytosol]
   Genes: DJ50_RS27435 or DJ50_RS15965 or DJ50_RS28555 or DJ50_RS27735

28. Y+Lat2 Utilized Transport
   L-arginine [extracellular space] + Ornithine [cytosol] <=> L-arginine [cytosol] + Ornithine [extracellular space]
   Genes: 526980.3.1210.peg or 526980.3.1745.peg or 526980.3.844.peg

29. arsenobetaine transport in via ABC system
   Arsenobetaine [extracellular space] + ATP [cytosol] + H2O [cytosol] => ADP [cytosol] + Arsenobetaine [cytosol] + H+ [cytosol] + phosphate [cytosol]
   Genes: (DJ50_RS19970 or DJ50_RS16950) and (DJ50_RS19965 or DJ50_RS16955) and (DJ50_RS16945 or DJ50_RS19965)

30. arsenobetaine transport in via proton symport
   Arsenobetaine [extracellular space] + H+ [extracellular space] <=> Arsenobetaine [cytosol] + H+ [cytosol]
   Genes: DJ50_RS02100 or DJ50_RS28170

31. L-asparagine reversible transport via proton symport
   L-asparagine [extracellular space] + H+ [extracellular space] <=> L-asparagine [cytosol] + H+ [cytosol]

32. arsenite transport via diffusion
   arsenite [extracellular space] <=> arsenite [cytosol]
   Genes: DJ50_RS13820 or DJ50_RS02035 or DJ50_RS00505

33. Arsenate transport via permease
   arsenate [extracellular space] <=> arsenate [cytosol]
   Genes: DJ50_RS00505 or DJ50_RS02035 or DJ50_RS13820

34. L-aspartate reversible transport via proton symport
   L-aspartate [extracellular space] + H+ [extracellular space] <=> L-aspartate [cytosol] + H+ [cytosol]
   Genes: DJ50_RS22065 or DJ50_RS23630

35. Transport of (R)-3-hydroxybutanoate [extraorganism-cytosol](passive)
   (R)-3-hydroxybutyrate [extracellular space] <=> (R)-3-hydroxybutyrate [cytosol]
   Genes: DJ50_RS20250

36. R R butanediol transport inout via diffusion reversible
   R R 2 3 Butanediol [cytosol] <=> R R 2 3 Butanediol [extracellular space]

37. Biotin transport via ABC system
   ATP [cytosol] + Biotin [extracellular space] + H2O [cytosol] => ADP [cytosol] + Biotin [cytosol] + H+ [cytosol] + phosphate [cytosol]
   Genes: 526980.3.41_16.peg or 526980.3.4555_16.peg

38. butanesulfonate transport via ABC system
   ATP [cytosol] + butanesulfonate [extracellular space] + H2O [cytosol] => ADP [cytosol] + butanesulfonate [cytosol] + H+ [cytosol] + phosphate [cytosol]
   Genes: DJ50_RS16275 and DJ50_RS16285 and DJ50_RS16280

39. Butyrate Transport via Proton Symport, Reversible
   Butyrate [extracellular space] + H+ [extracellular space] <=> Butyrate [cytosol] + H+ [cytosol]
   Genes: DJ50_RS14545

40. Benzamide transport via proton symport
   Benzamide [extracellular space] + H+ [extracellular space] <=> Benzamide [cytosol] + H+ [cytosol]

41. beta-glucuronidase reaction product export Benzoate
   benzoate [cytosol] => benzoate [extracellular space]

42. Calcium transport via proton antiport, irreversible
   calcium(2+) [extracellular space] + H+ [cytosol] => calcium(2+) [cytosol] + H+ [extracellular space]
   Genes: DJ50_RS28615 or WP_000482139.1

43. cadmium transport out via ABC system, EC 3.6.3.3, 3.6.3.46
   ATP [cytosol] + Cadmium [cytosol] + H2O [cytosol] => ADP [cytosol] + Cadmium [extracellular space] + H+ [cytosol] + phosphate [cytosol]
   Genes: DJ50_RS09835 or DJ50_RS28660

44. cadmium transport out via antiport, reversible
   Cadmium [cytosol] + H+ [extracellular space] + potassium [extracellular space] <=> Cadmium [extracellular space] + H+ [cytosol] + potassium [cytosol]
   Genes: DJ50_RS22275

45. potassium transport via uniport reversible (facilitated diffusion)
   potassium [extracellular space] <=> potassium [cytosol]

46. potassium proton antiporter irreversible
   H+ [extracellular space] + potassium [cytosol] => H+ [cytosol] + potassium [extracellular space]
   Genes: DJ50_RS24260 or DJ50_RS08045

47. H+/K+ Gastric/Non-Gastric P-ATPase And ABC ATPase, EC 3.6.3.10, 3.6.3.12
   ATP [cytosol] + H2O [cytosol] + potassium [extracellular space] => ADP [cytosol] + H+ [extracellular space] + potassium [cytosol] + phosphate [cytosol]
   Genes: DJ50_RS27145 or DJ50_RS27150 or DJ50_RS27140

48. Zinc transport out via antiport
   H+ [extracellular space] + potassium [extracellular space] + Zinc [cytosol] <=> H+ [cytosol] + potassium [cytosol] + Zinc [extracellular space]
   Genes: DJ50_RS22275

49. zinc transport via ABC system, EC 3.6.3.5
   ATP [cytosol] + H2O [cytosol] + Zinc [extracellular space] => ADP [cytosol] + H+ [cytosol] + phosphate [cytosol] + Zinc [cytosol]
   Genes: DJ50_RS06465 and DJ50_RS21035 and DJ50_RS06470

50. cellobiose transport via PEPPyr PTS
   cellobiose [extracellular space] + Phosphoenolpyruvate [cytosol] => 6-Phospho-beta-D-glucosyl-(1,4)-D-glucose [cytosol] + Pyruvate [cytosol]
   Genes: ((DJ50_RS01980 or WP_000617782.1 or DJ50_RS01965 or WP_001168837.1 or DJ50_RS26885) and (DJ50_RS26895 or DJ50_RS01960 or DJ50_RS01975)) or (DJ50_RS26890 or DJ50_RS01970 or DJ50_RS01985)

51. L-cysteinylglycine transport via ABC system
   ATP [cytosol] + L-cysteinylglycine [extracellular space] + H2O [cytosol] => ADP [cytosol] + L-cysteinylglycine [cytosol] + H+ [cytosol] + phosphate [cytosol]
   Genes: (DJ50_RS24830 or DJ50_RS29690 or DJ50_RS26375) or (DJ50_RS20020 or DJ50_RS26835 or DJ50_RS29700 or DJ50_RS26385 or DJ50_RS24840) or (DJ50_RS26380 or DJ50_RS24835 or DJ50_RS29695) or (DJ50_RS10600 or DJ50_RS21775 or DJ50_RS29860 or DJ50_RS26645 or DJ50_RS21005 or DJ50_RS24820 or DJ50_RS29710 or DJ50_RS16465 or DJ50_RS10605 or DJ50_RS24850 or DJ50_RS29855 or DJ50_RS26395 or DJ50_RS10610 or DJ50_RS16645)

52. choline transport via proton symport, reversible
   Choline [extracellular space] + H+ [extracellular space] <=> Choline [cytosol] + H+ [cytosol]
   Genes: DJ50_RS03135

53. citrate transport in via proton symport
   Citrate [extracellular space] + H+ [extracellular space] => Citrate [cytosol] + H+ [cytosol]

54. CO2 Transporter via Diffusion
   CO2 [extracellular space] <=> CO2 [cytosol]

55. cobalt transport in/out via permease (no H+)
   Co2+ [cytosol] <=> Co2+ [extracellular space]
   Genes: WP_002000765.1 or DJ50_RS15140 or DJ50_RS20960 or DJ50_RS07475

56. Crotono-betaine ABC transport
   ATP [cytosol] + crotonobetaine [extracellular space] + H2O [cytosol] => ADP [cytosol] + crotonobetaine [cytosol] + H+ [cytosol] + phosphate [cytosol]
   Genes: (DJ50_RS19965 or DJ50_RS16955) and (DJ50_RS16950 or DJ50_RS19970) and (DJ50_RS19965 or DJ50_RS16945)

57. L-cysteine reversible transport via proton symport
   L-cysteine [extracellular space] + H+ [extracellular space] <=> L-cysteine [cytosol] + H+ [cytosol]

58. D-Alanine Transport via Proton Symport
   D-alanine [extracellular space] + H+ [extracellular space] <=> D-alanine [cytosol] + H+ [cytosol]
   Genes: DJ50_RS27490 or (unknown gene and DJ50_RS27490)

59. Dextrin uptake via ABC transporter
   ATP [cytosol] + Dextrin [extracellular space] + H2O [cytosol] => ADP [cytosol] + Dextrin [cytosol] + H+ [cytosol] + phosphate [cytosol]

60. Gemcitabine (2,2-difluorodeoxycytidine) Purine nucleoside ABC transporter
   ATP [cytosol] + Gemcitabine [extracellular space] + H2O [cytosol] => ADP [cytosol] + Gemcitabine [cytosol] + H+ [cytosol] + phosphate [cytosol]

61. 2,2-Difluorodeoxyuridine export
   2,2-Difluorodeoxyuridine [cytosol] => 2,2-Difluorodeoxyuridine [extracellular space]

62. Deoxyribose transport via ABC system
   ATP [cytosol] + 2-deoxy-D-ribose [extracellular space] + H2O [cytosol] => ADP [cytosol] + 2-deoxy-D-ribose [cytosol] + H+ [cytosol] + phosphate [cytosol]
   Genes: DJ50_RS27625 and DJ50_RS27635 and DJ50_RS27630 and DJ50_RS27620

63. d_Serine transport via proton symport
   H+ [extracellular space] + D-serine [extracellular space] <=> H+ [cytosol] + D-serine [cytosol]
   Genes: DJ50_RS27490

64. D-Lactate Transport via Proton Symport
   H+ [extracellular space] + D-lactate [extracellular space] <=> H+ [cytosol] + D-lactate [cytosol]

65. ethanesulfonate transport via ABC system
   ATP [cytosol] + ethanesulfonate [extracellular space] + H2O [cytosol] => ADP [cytosol] + ethanesulfonate [cytosol] + H+ [cytosol] + phosphate [cytosol]
   Genes: DJ50_RS16280 and DJ50_RS16285 and DJ50_RS16275

66. ethanol reversible transport via proton symport
   Ethanol [extracellular space] + H+ [extracellular space] <=> Ethanol [cytosol] + H+ [cytosol]

67. 5-fluorocytosine transport via Faciliated Diffusion
   5-Fluorocytosine [extracellular space] <=> 5-Fluorocytosine [cytosol]
   Genes: 526980.3.5552.peg

68. iron (II) transport via ABC system
   ATP [cytosol] + Fe2+ [extracellular space] + H2O [cytosol] => ADP [cytosol] + Fe2+ [cytosol] + H+ [cytosol] + phosphate [cytosol]
   Genes: DJ50_RS27385 or DJ50_RS03800 or DJ50_RS27390

69. iron (III) transport via ABC system, EC 3.6.3.30
   ATP [cytosol] + Fe3+ [extracellular space] + H2O [cytosol] => ADP [cytosol] + Fe3+ [cytosol] + H+ [cytosol] + phosphate [cytosol]

70. Ferrichrome transport via ABC module
   ATP [cytosol] + Ferrichrome [extracellular space] + H2O [cytosol] => ADP [cytosol] + Ferrichrome [cytosol] + H+ [cytosol] + phosphate [cytosol]
   Genes: (DJ50_RS13800 or DJ50_RS02830 or DJ50_RS29010) and unknown genes

71. iron (III) dicitrate transport via ABC system
   ATP [cytosol] + 2 Citrate [extracellular space] + Fe3+ [extracellular space] + H2O [cytosol] => ADP [cytosol] + 2 Citrate [cytosol] + Fe3+ [cytosol] + H+ [cytosol] + phosphate [cytosol]
   Genes: DJ50_RS20085 or DJ50_RS13805

72. Folate Transport by ABCa11
   ATP [cytosol] + Folate [cytosol] + H2O [cytosol] => ADP [cytosol] + Folate [extracellular space] + H+ [cytosol] + phosphate [cytosol]
   Genes: 526980.3.2534_27.peg or 526980.3.2535_27.peg or 526980.3.2536_26.peg

73. formate transport in via proton symport
   Formate [extracellular space] + H+ [extracellular space] <=> Formate [cytosol] + H+ [cytosol]
   Genes: DJ50_RS10695 or DJ50_RS09850

74. D-fructose transport via PEP:Pyr PTS
   D-Fructose [extracellular space] + Phosphoenolpyruvate [cytosol] => D-Fructose 1-phosphate [cytosol] + Pyruvate [cytosol]
   Genes: DJ50_RS09900 and DJ50_RS09900 and DJ50_RS09900 and DJ50_RS07680 and unknown gene

75. Transport of D-Fructose via Uniport
   D-Fructose [extracellular space] <=> D-Fructose [cytosol]

76. Galactitol transport via PEP:Pyr PTS
   galactitol [extracellular space] + Phosphoenolpyruvate [cytosol] => Galactitol 1-phosphate [cytosol] + Pyruvate [cytosol]
   Genes: unknown genes and DJ50_RS07680 and unknown gene

77. D-glucosamine transport via PEP:Pyr PTS
   D-Glucosamine [extracellular space] + Phosphoenolpyruvate [cytosol] => D-Glucosamine 6-phosphate [cytosol] + Pyruvate [cytosol]
   Genes: DJ50_RS07680 and unknown gene

78. gbbtn[c] ABC transport
   ATP [cytosol] + gamma-butyrobetaine [extracellular space] + H2O [cytosol] => ADP [cytosol] + gamma-butyrobetaine [cytosol] + H+ [cytosol] + phosphate [cytosol]
   Genes: (DJ50_RS16945 or DJ50_RS19965) and (DJ50_RS16955 or DJ50_RS19965) and (DJ50_RS16950 or DJ50_RS19970)

79. Glycoaldehydye reversible transport
   glycolaldehyde [extracellular space] <=> glycolaldehyde [cytosol]

80. D-gluconate transport via proton symport, reversible
   D-gluconate [extracellular space] + H+ [extracellular space] <=> D-gluconate [cytosol] + H+ [cytosol]
   Genes: DJ50_RS20005

81. D-glucose transport via ABC system, EC 3.6.3.17
   ATP [cytosol] + D-glucose [extracellular space] + H2O [cytosol] => ADP [cytosol] + D-glucose [cytosol] + H+ [cytosol] + phosphate [cytosol]

82. D-glucose transport via PEP:Pyr PTS
   D-glucose [extracellular space] + Phosphoenolpyruvate [cytosol] => D-Glucose 6-phosphate [cytosol] + Pyruvate [cytosol]
   Genes: (DJ50_RS02515 and unknown genes or (DJ50_RS02515 and unknown genes and DJ50_RS07680) or (DJ50_RS28850 and DJ50_RS28850)

83. Transport of L-Glutamine  via Sodium Symport, Reversible
   L-glutamine [extracellular space] + Sodium [extracellular space] => L-glutamine [cytosol] + Sodium [cytosol]
   Genes: DJ50_RS15195

84. L-glutamate transport via proton symport, reversible
   L-glutamate [extracellular space] + H+ [extracellular space] <=> L-glutamate [cytosol] + H+ [cytosol]
   Genes: DJ50_RS23855 or (DJ50_RS23630 or DJ50_RS22065)

85. Glycyl-L-asparagine transport via ABC system
   ATP [cytosol] + Glycyl-L-asparagine [extracellular space] + H2O [cytosol] => ADP [cytosol] + Glycyl-L-asparagine [cytosol] + H+ [cytosol] + phosphate [cytosol]
   Genes: (DJ50_RS29690 or DJ50_RS24830 or DJ50_RS26375) or (DJ50_RS20020 or DJ50_RS29700 or DJ50_RS26835 or DJ50_RS26385 or DJ50_RS24840) or (DJ50_RS29695 or DJ50_RS24835 or DJ50_RS26380) or (DJ50_RS16465 or DJ50_RS29710 or DJ50_RS10605 or DJ50_RS24850 or DJ50_RS21005 or DJ50_RS26645 or DJ50_RS24820 or DJ50_RS26395 or DJ50_RS10610 or DJ50_RS16645 or DJ50_RS29855 or DJ50_RS10600 or DJ50_RS21775 or DJ50_RS29860)

86. Glycyl-L-aspartate transport via ABC system
   ATP [cytosol] + Glycyl-L-aspartate [extracellular space] + H2O [cytosol] => ADP [cytosol] + Glycyl-L-aspartate [cytosol] + H+ [cytosol] + phosphate [cytosol]
   Genes: (DJ50_RS29690 or DJ50_RS24830 or DJ50_RS26375) or (DJ50_RS20020 or DJ50_RS29700 or DJ50_RS26835 or DJ50_RS26385 or DJ50_RS24840) or (DJ50_RS29695 or DJ50_RS26380 or DJ50_RS24835) or (DJ50_RS29860 or DJ50_RS21775 or DJ50_RS10600 or DJ50_RS16645 or DJ50_RS10610 or DJ50_RS26395 or DJ50_RS29855 or DJ50_RS24850 or DJ50_RS16465 or DJ50_RS29710 or DJ50_RS10605 or DJ50_RS21005 or DJ50_RS26645 or DJ50_RS24820)

87. Glycine betaine transport via ABC system
   ATP [cytosol] + glycine betaine [extracellular space] + H2O [cytosol] => ADP [cytosol] + glycine betaine [cytosol] + H+ [cytosol] + phosphate [cytosol]
   Genes: ((DJ50_RS19965 or DJ50_RS16945) and (DJ50_RS16950 or DJ50_RS19970) and (DJ50_RS19965 or DJ50_RS16955)) or (DJ50_RS16950 or DJ50_RS19970)

88. Glycine betaine transport via proton symport, reversible
   glycine betaine [extracellular space] + H+ [extracellular space] <=> glycine betaine [cytosol] + H+ [cytosol]
   Genes: DJ50_RS02100 or DJ50_RS28170

89. sn-Glycerol 3-phosphate transport via ABC system, EC 3.6.3.20
   ATP [cytosol] + Glycerol 3-phosphate [extracellular space] + H2O [cytosol] => ADP [cytosol] + Glycerol 3-phosphate [cytosol] + H+ [cytosol] + phosphate [cytosol]
   Genes: DJ50_RS28105 or DJ50_RS28090 or DJ50_RS28095 or DJ50_RS28100

90. glycerol-3-phosphate transport in via proton symport irreversible
   Glycerol 3-phosphate [extracellular space] + H+ [extracellular space] => Glycerol 3-phosphate [cytosol] + H+ [cytosol]
   Genes: DJ50_RS27660 or WP_000466384.1

91. Gly-Cys ABC transporter
   ATP [cytosol] + Gly-Cys [extracellular space] + H2O [cytosol] => ADP [cytosol] + Gly-Cys [cytosol] + H+ [cytosol] + phosphate [cytosol]
   Genes: (DJ50_RS29690 or DJ50_RS24830 or DJ50_RS26375) or (DJ50_RS26385 or DJ50_RS24840 or DJ50_RS20020 or DJ50_RS29700 or DJ50_RS26835) or (DJ50_RS26380 or DJ50_RS24835 or DJ50_RS29695) or (DJ50_RS26395 or DJ50_RS16645 or DJ50_RS10610 or DJ50_RS29855 or DJ50_RS29710 or DJ50_RS10605 or DJ50_RS16465 or DJ50_RS24850 or DJ50_RS24820 or DJ50_RS26645 or DJ50_RS21005 or DJ50_RS29860 or DJ50_RS10600 or DJ50_RS21775)

92. Glycerol Transport via Channel
   Glycerol [cytosol] <=> Glycerol [extracellular space]
   Genes: DJ50_RS25580

93. Glycyl-L-glutamine transport via ABC system
   ATP [cytosol] + Glycyl-L-glutamine [extracellular space] + H2O [cytosol] => ADP [cytosol] + Glycyl-L-glutamine [cytosol] + H+ [cytosol] + phosphate [cytosol]
   Genes: (DJ50_RS26375 or DJ50_RS24830 or DJ50_RS29690) or (DJ50_RS24840 or DJ50_RS26385 or DJ50_RS29700 or DJ50_RS26835 or DJ50_RS20020) or (DJ50_RS26380 or DJ50_RS24835 or DJ50_RS29695) or (DJ50_RS29860 or DJ50_RS10600 or DJ50_RS21775 or DJ50_RS29855 or DJ50_RS26395 or DJ50_RS10610 or DJ50_RS16645 or DJ50_RS24820 or DJ50_RS26645 or DJ50_RS21005 or DJ50_RS29710 or DJ50_RS16465 or DJ50_RS10605 or DJ50_RS24850)

94. Glycyl-L-glutamate transport via ABC system
   ATP [cytosol] + Glycyl-L-glutamate [extracellular space] + H2O [cytosol] => ADP [cytosol] + Glycyl-L-glutamate [cytosol] + H+ [cytosol] + phosphate [cytosol]
   Genes: (DJ50_RS24830 or DJ50_RS29690 or DJ50_RS26375) or (DJ50_RS20020 or DJ50_RS26835 or DJ50_RS29700 or DJ50_RS26385 or DJ50_RS24840) or (DJ50_RS24835 or DJ50_RS26380 or DJ50_RS29695) or (DJ50_RS29855 or DJ50_RS26395 or DJ50_RS16645 or DJ50_RS10610 or DJ50_RS26645 or DJ50_RS24820 or DJ50_RS21005 or DJ50_RS10605 or DJ50_RS29710 or DJ50_RS16465 or DJ50_RS24850 or DJ50_RS29860 or DJ50_RS10600 or DJ50_RS21775)